Transport in Streptococcus salivarius
Subsystem of 1304.1551 (emmamglass/ProbioticsAndWomensHealth), a genome-scale metabolic model of Streptococcus salivarius. It holds 41 reactions.
The model file names no subsystems; reactions are grouped by the subsystem or pathway that their identifiers have in BiGG, VMH, KEGG or MetaCyc, so a group may be only a fragment of its pathway.

1. tryptophan uptake
   L-Tryptophan [extracellular] <-> L-Tryptophan [cytosol]

2. Monosaccharide-Transporting Atpase, EC 3.6.3.17
   Thyminose [extracellular] + H2O [extracellular] + ATP [cytosol] -> ADP [cytosol] + Phosphate [cytosol] + H+ [cytosol] + Thyminose [cytosol]

3. Glucose-1-phosphate transport via phosphate antiport
   Glucose-1-phosphate [extracellular] + 2 Phosphate [extracellular] <-> 2 Phosphate [cytosol] + Glucose-1-phosphate [cytosol]

4. D-Glucose 1-phosphate transport via proton symport
   H+ [extracellular] + Glucose-1-phosphate [extracellular] <-> H+ [cytosol] + Glucose-1-phosphate [cytosol]

5. Nonpolar-Amino-Acid-Transporting Atpase, EC 3.6.3.22
   L-Valine [extracellular] + H2O [extracellular] + ATP [cytosol] -> ADP [cytosol] + Phosphate [cytosol] + H+ [cytosol] + L-Valine [cytosol]

6. magnesium transport in/out via permease (no H+), EC 1.A.35.-.-
   Mg [extracellular] <-> Mg [cytosol]

7. Cotransport of L-histidine and H+
   2 H+ [extracellular] + 2 L-Histidine [extracellular] <-> 2 H+ [cytosol] + 2 L-Histidine [cytosol]

8. Cotransport of L-methionine and H+
   2 L-Methionine [extracellular] + 2 H+ [extracellular] <-> 2 L-Methionine [cytosol] + 2 H+ [cytosol]

9. Trithionate Reductase
   Trithionate [extracellular] + Menaquinol 8 [extracellular] <-> Menaquinone 8 [cytosol] + Sulfite [cytosol] + H2S2O3 [cytosol]

10. Nicotinamide Transport
   Nicotinamide [extracellular] <-> Nicotinamide [cytosol]

11. Folate Transport (Plasma Membrane)
   Folate [extracellular] <-> Folate [cytosol]

12. sulfate transport via sodium symport
   Sulfate [extracellular] + 2 Na+ [extracellular] <-> Sulfate [cytosol] + 2 Na+ [cytosol]

13. Vitamin B6 Transport (Plasma Membrane)
   Pyridoxol [extracellular] <-> Pyridoxol [cytosol]

14. Light_rxn_2
   3 ADP [cytosol] + 3 Phosphate [extracellular] + 14 H+ [extracellular] <-> 3 H2O [cytosol] + 3 ATP [cytosol] + 11 H+ [cytosol]

15. -
   L-Glutamate [extracellular] + L-Proline [extracellular] <-> L-Glutamate [cytosol] + L-Proline [cytosol]

16. Rxnbwi-115367.Ce
   Co2+ [extracellular] + H2O [extracellular] + ATP [cytosol] <-> ADP [cytosol] + Phosphate [cytosol] + H+ [cytosol] + Co2+ [cytosol]

17. Cotransport of L-leucine and H+
   2 L-Leucine [extracellular] + 2 H+ [extracellular] <-> 2 H+ [cytosol] + 2 L-Leucine [cytosol]

18. Cotransport of L-phenylalanine and H+
   2 L-Phenylalanine [extracellular] + 2 H+ [extracellular] <-> 2 L-Phenylalanine [cytosol] + 2 H+ [cytosol]

19. calcium efflux  via ABC system, EC 3.6.3.-, 3.6.3.8, 7.2.2.h
   H2O [extracellular] + ATP [cytosol] + Ca2+ [extracellular] <-> ADP [cytosol] + Phosphate [cytosol] + Ca2+ [cytosol] + H+ [cytosol]

20. Thiamine transport via diffusion (extracellular to periplasm)
   Thiamin [extracellular] <-> Thiamin [cytosol]

21. deoxyuridine transport via diffusion (extracellular to periplasm)
   Deoxyuridine [extracellular] <-> Deoxyuridine [cytosol]

22. Riboflavin permease
   Riboflavin [extracellular] <-> Riboflavin [cytosol]

23. Nitrite reductase (Menaquinol-8)
   Nitrite [extracellular] + H+ [extracellular] + 3 Menaquinol 8 [extracellular] -> 2 H2O [cytosol] + NH3 [cytosol] + 3 Menaquinone 8 [cytosol]

24. Light_rxn_1
   2 NADPH [cytosol] + O2 [cytosol] + 14 H+ [cytosol] -> 2 H2O [extracellular] + 2 NADP [cytosol] + 12 H+ [extracellular]

25. inosine transport via diffusion (extracellular to periplasm)
   Inosine [extracellular] <-> Inosine [cytosol]

26. ATP phosphohydrolase (polar-amino-acid-importing), EC 3.6.3.21
   H2O [extracellular] + ATP [cytosol] + L-Tyrosine [extracellular] -> ADP [cytosol] + Phosphate [cytosol] + H+ [cytosol] + L-Tyrosine [cytosol]

27. Abc-Type Manganese Permease Complex, EC 3.6.3.35, 3.A.1.15.-, 7.2.2.c
   Mn2+ [extracellular] + H2O [extracellular] + ATP [cytosol] <-> Mn2+ [cytosol] + ADP [cytosol] + Phosphate [cytosol] + H+ [cytosol]

28. Biotin ABC transporter
   BIOT [extracellular] + H2O [extracellular] + ATP [cytosol] -> ADP [cytosol] + Phosphate [cytosol] + H+ [cytosol] + BIOT [cytosol]

29. Pantothenate transport via diffusion (extracellular to periplasm)
   PAN [extracellular] <-> PAN [cytosol]

30. Chloride/Proton Antiport
   2 Cl- [extracellular] + H+ [extracellular] <-> H+ [cytosol] + 2 Cl- [cytosol]

31. L-Isoleucine Transport In Via Sodium Symport
   L-Isoleucine [extracellular] + Na+ [extracellular] <-> L-Isoleucine [cytosol] + Na+ [cytosol]

32. Cotransport of L-glycine and H+
   2 Glycine [extracellular] + 2 H+ [extracellular] <-> 2 Glycine [cytosol] + 2 H+ [cytosol]

33. L-Lysine Transport Out Via Proton Antiport Reversible
   L-Lysine [extracellular] + H+ [extracellular] <-> L-Lysine [cytosol] + H+ [cytosol]

34. Aspartate:Na+ symporter
   L-Aspartate [extracellular] + Na+ [extracellular] <-> L-Aspartate [cytosol] + Na+ [cytosol]

35. Cotransport of L-alanine and H+
   2 L-Alanine [extracellular] + 2 H+ [extracellular] <-> 2 L-Alanine [cytosol] + 2 H+ [cytosol]

36. Cotransport of L-serine and H+
   2 L-Serine [extracellular] + 2 H+ [extracellular] <-> 2 L-Serine [cytosol] + 2 H+ [cytosol]

37. D-Glucose Transport Via Pep:Pyr Pts
   D-Glucose [extracellular] + Phosphoenolpyruvate [cytosol] -> Pyruvate [cytosol] + D-glucose-6-phosphate [cytosol]

38. sodium independent glutamine/arginine exchange
   L-Arginine [extracellular] + L-Glutamine [extracellular] <-> L-Arginine [cytosol] + L-Glutamine [cytosol]

39. L-threonine  via sodium symport (periplasm)
   L-Threonine [extracellular] + Na+ [extracellular] <-> L-Threonine [cytosol] + Na+ [cytosol]

40. Cotransport of L-cysteine and H+
   2 H+ [extracellular] + 2 L-Cysteine [extracellular] <-> 2 H+ [cytosol] + 2 L-Cysteine [cytosol]

41. Asparagine/Na+ symporter
   L-Asparagine [extracellular] + Na+ [extracellular] <-> L-Asparagine [cytosol] + Na+ [cytosol]